Pyruvate metabolism in Streptococcus agalactiae GB00874
Subsystem of AGORA2 Streptococcus agalactiae GB00874, a genome-scale metabolic model of Streptococcus agalactiae GB00874, version 2.01. It holds 23 reactions and 38 genes.

1. aldehyde dehydrogenase (aminoacetaldehyde, nad[c]), EC 1.2.1.3
   Aminoacetaldehyde + Water + Nicotinamide adenine dinucleotide <=> Glycine + 2 proton + Nicotinamide adenine dinucleotide - reduced  (cytosol)
   Genes: WP_000323650.1

2. acetate kinase, EC 2.7.2.1
   Acetate + ATP <=> Acetyl phosphate + ADP  (cytosol)
   Genes: WP_000047534.1 or SAG0343_RS119750

3. phosphotransacetylase, EC 2.3.1.8
   Acetyl-CoA + hydrogenphosphate <=> Acetyl phosphate + Coenzyme A  (cytosol)
   Genes: WP_032455382.1 or SAG0343_RS117400

4. acetoin dehydrogenase, EC 1.1.1.5
   (R)-Acetoin + Nicotinamide adenine dinucleotide => Diacetyl + proton + Nicotinamide adenine dinucleotide - reduced  (cytosol)
   Genes: SAG0343_RS113160

5. (R)-Acetoin racemase
   (R)-Acetoin <=> (S)-Acetoin  (cytosol)
   Genes: SAG0343_RS114380 or SAG0343_RS114180 or WP_000106178.1

6. alcohol dehydrogenase (glycerol), EC 1.1.1.1
   D-Glyceraldehyde + proton + Nicotinamide adenine dinucleotide - reduced <=> Glycerol + Nicotinamide adenine dinucleotide  (cytosol)
   Genes: QOR44_RS07990 or SAG0343_RS116635 or SAG0343_RS116630

7. S lactate acetaldehyde lyase formate forming
   L-lactate => Acetaldehyde + Formate  (cytosol)
   Genes: SAG0343_RS119125

8. acetaldehyde dehydrogenase (acetylating), EC 1.2.1.10
   Acetaldehyde + Coenzyme A + Nicotinamide adenine dinucleotide <=> Acetyl-CoA + proton + Nicotinamide adenine dinucleotide - reduced  (cytosol)
   Genes: SAG0343_RS116635

9. Acetyl-CoA:carbon-dioxide ligase (ADP-forming), EC 6.4.1.2
   Acetyl-CoA + Carboxybiotin-carboxyl-carrier protein => Holocarboxylase (biotin covalent bound to Lys residue of apoC) + Malonyl-CoA  (cytosol)
   Genes: SAG0343_RS118065 and SAG0343_RS118060

10. L-Lactate dehydrogenase, irreversible
   2 Ferricytochrome c + L-lactate => 2 Ferrocytochrome C + 2 proton + Pyruvate  (cytosol)
   Genes: SAG0343_RS114630 or QOR44_RS04470 or WP_000197060.1 or SAG0343_RS112370

11. 2-aceto-2-hydroxybutanoate synthase, EC 2.2.1.6
   2-Oxobutanoate + proton + Pyruvate => (S)-2-Aceto-2-hydroxybutanoate + Carbon dioxide  (cytosol)
   Genes: WP_000140346.1

12. D-Lactate Dehydrogenase, EC 1.1.1.28
   D-lactate + Nicotinamide adenine dinucleotide <=> proton + Nicotinamide adenine dinucleotide - reduced + Pyruvate  (cytosol)
   Genes: SAG0343_RS115760 or SAG0343_RS115760

13. pyruvate formate lyase, EC 2.3.1.54
   Coenzyme A + Pyruvate => Acetyl-CoA + Formate  (cytosol)
   Genes: (SAG0343_RS119870 or SAG0343_RS116440) or (SAG0343_RS121330 or SAG0343_RS116410)

14. L-Lactate dehydrogenase (ubiquinone), EC 1.1.2.3
   L-lactate + Ubiquinone-8 => Pyruvate + Ubiquinol-8  (cytosol)
   Genes: SAG0343_RS112370 or QOR44_RS04470 or WP_000197060.1 or SAG0343_RS114630

15. L-Lactate dehydrogenase (menaquinone), EC 1.1.2.3
   L-lactate + Menaquinone 8 => Menaquinol 8 + Pyruvate  (cytosol)
   Genes: SAG0343_RS114630 or QOR44_RS04470 or WP_000197060.1 or SAG0343_RS112370

16. Malic Enzyme (NADP), EC 1.1.1.40
   L-malate + Nicotinamide adenine dinucleotide phosphate => Carbon dioxide + Nicotinamide adenine dinucleotide phosphate - reduced + Pyruvate  (cytosol)
   Genes: SAG0343_RS113710

17. phosphoenolpyruvate carboxylase, reversible, EC 4.1.1.31
   proton + Oxaloacetate + hydrogenphosphate <=> Carbon dioxide + Water + Phosphoenolpyruvate  (cytosol)
   Genes: WP_000019267.1 or SAG0343_RS115445

18. Dihydroxyacetone phosphotransferase, EC 2.7.1.121
   glycerone + Phosphoenolpyruvate => Dihydroxyacetone phosphate + Pyruvate  (cytosol)
   Genes: SAG0343_RS120210 or SAG0343_RS120210 or SAG0343_RS120215 or SAG0343_RS120220

19. Pyrophosphate:acetate phosphotransferase
   Acetate + Diphosphate => Acetyl phosphate + hydrogenphosphate  (cytosol)
   Genes: SAG0343_RS118790 or arcC or SAG0343_RS119090 or WP_001074358.1

20. D-Lactate dehydrogenase irreversible, EC 1.1.2.4, 1.1.2.5
   2 Ferricytochrome c + D-lactate => 2 Ferrocytochrome C + 2 proton + Pyruvate  (cytosol)
   Genes: SAG0343_RS115760

21. Hydroxyacylglutathione Hydrolase, EC 3.1.2.6
   Water + (R)-S-lactoylglutathionate(1-) => Reduced glutathione + proton + D-lactate  (cytosol)
   Genes: SAG0343_RS113155

22. Lactoylglutathione Lyase, EC 4.4.1.5
   Reduced glutathione + methylglyoxal => (R)-S-lactoylglutathionate(1-)  (cytosol)
   Genes: SAG0343_RS120960 or gloA

23. D-lactate dehydrogenase, EC 1.1.2.4
   D-lactate + Ubiquinone-8 => Pyruvate + Ubiquinol-8  (cytosol)
   Genes: SAG0343_RS115760